One subsystem of 24_shewanella_putrefaciens_gca_003315425 (hariszaf/metabolic_toy_model), a genome-scale metabolic model of an organism or community that the file does not name: 11 reactions and 8 genes.
The model file names no subsystems; reactions are grouped by the subsystem or pathway that their identifiers have in BiGG, VMH, KEGG or MetaCyc, so a group may be only a fragment of its pathway.

- H2O + N-Succinyl-L-2,6-diaminopimelate <=> Succinate + LL-2,6-Diaminopimelate in the cytosol. N-Succinyl-LL-2,6-diaminoheptanedioate amidohydrolase (EC 3.5.1.18), encoded by ENSB:IdB5XDujntV6RcG.
- LL-2,6-Diaminopimelate <=> meso-2,6-Diaminopimelate in the cytosol. LL-2,6-Diaminoheptanedioate 2-epimerase (EC 5.1.1.7), encoded by ENSB:iPWgLC4sMs4XSdN.
- ATP + meso-2,6-Diaminopimelate + UDP-N-acetylmuramoyl-L-alanyl-D-glutamate => ADP + Phosphate + H+ + UDP-N-acetylmuramoyl-L-alanyl-D-gamma-glutamyl-meso-2-6-diaminopimelate in the cytosol. UDP-N-acetylmuramoyl-L-alanyl-D-glutamate:(L)-meso-2,6-diaminoheptanedioate gamma-ligase (ADP-forming) (EC 6.3.2.13), encoded by ENSB:7KBeHyutjXqLfxS.
- ATP + Ala-Ala + UDP-N-acetylmuramoyl-L-alanyl-D-gamma-glutamyl-meso-2-6-diaminopimelate => ADP + Phosphate + H+ + UDP-N-acetylmuramoyl-L-alanyl-D-glutamyl-6-carboxy-L-lysyl-D-alanyl- D-alanine in the cytosol. UDP-N-acetylmuramoyl-L-alanyl-D-glutamyl-meso-2,6-diaminoheptanedioate:D-alanyl-D-alanine ligase(ADP-forming) (EC 6.3.2.10, 6.3.2.15), encoded by ENSB:kPYwat00Yh9oILP.
- H+ + meso-2,6-Diaminopimelate => CO2 + L-Lysine in the cytosol. meso-2,6-diaminoheptanedioate carboxy-lyase (L-lysine-forming) (EC 4.1.1.20), encoded by ENSB:DcCGE-vXpv9P8Hy.
- Pyruvate + L-Aspartate4-semialdehyde <=> H2O + H+ + (2S,4S)-4-Hydroxy-2,3,4,5-tetrahydrodipicolinate in the cytosol. L-aspartate-4-semialdehyde hydro-lyase [adding pyruvate and cyclizing; (2S,4S)-4-hydroxy-2,3,4,5-tetrahydrodipicolinate-forming] (EC 4.3.3.7), encoded by ENSB:QaQbeT3SSRkGMqr.
- H2O + NADP + tetrahydrodipicolinate <=> NADPH + H+ + (2S,4S)-4-Hydroxy-2,3,4,5-tetrahydrodipicolinate in the cytosol. 2,3,4,5-tetrahydrodipicolinate:NADP+ 4-oxidoreductase, encoded by ENSB:BVywRltgMS3pAWN.
- H2O + NAD + tetrahydrodipicolinate <=> NADH + H+ + (2S,4S)-4-Hydroxy-2,3,4,5-tetrahydrodipicolinate in the cytosol. 2,3,4,5-tetrahydrodipicolinate:NAD+ 4-oxidoreductase (EC 1.17.1.8), encoded by ENSB:BVywRltgMS3pAWN.
- L-2-Amino-6-oxopimelate => H2O + H+ + tetrahydrodipicolinate in the cytosol. rxn03012 (EC 3.5.99.-), no gene assigned.
- H2O + Succinyl-CoA + tetrahydrodipicolinate => CoA + N-Succinyl-L-2-amino-6-oxopimelate in the cytosol. Succinyl-CoA:2,3,4,5-tetrahydropyridine-2,6-dicarboxylate N-succinyltransferase (EC 2.3.1.117), encoded by ENSB:H52RLsJmzngjTo2.
- NADP + tetrahydrodipicolinate <=> NADPH + H+ + Dihydrodipicolinate in the cytosol. 2,3,4,5-Tetrahydrodipicolinate:NADP+ oxidoreductase (EC 1.3.1.26), encoded by ENSB:BVywRltgMS3pAWN.

Subsystem: Lysine biosynthesis